# Microbial metabolism in diverse environments - Amycolatopsis methanolica (part 1 of 3)
KEGG pathway amq01120
Organism: Amycolatopsis methanolica (Prokaryotes > Bacteria > Actinomycetota > Amycolatopsis)
Derived from the reference map by orthology, which does not show that the pathway is active here.
Class: Pathway map

[Pentose phosphate pathway (Pentose phosphate cycle) (module M00004, complete in this genome)]
1) beta-D-Glucose 6-phosphate <=> D-Glucono-1,5-lactone 6-phosphate. beta-D-Glucose 6-phosphate + NADP+ <=> D-Glucono-1,5-lactone 6-phosphate + NADPH + H+ (R02736, EC 1.1.1.363, 1.1.1.49). Catalysed by glucose-6-phosphate 1-dehydrogenase: zwf (AMETH_4095). Alternatively: beta-D-Glucose 6-phosphate + NAD+ <=> D-Glucono-1,5-lactone 6-phosphate + NADH + H+ (R10907, EC 1.1.1.363). Catalysed by glucose-6-phosphate 1-dehydrogenase: zwf.
2) D-Glucono-1,5-lactone 6-phosphate <=> 6-Phospho-D-gluconate. D-Glucono-1,5-lactone 6-phosphate + H2O <=> 6-Phospho-D-gluconate (R02035, EC 3.1.1.31). Catalysed by 6-phosphogluconolactonase: pgl (AMETH_4097).
3) 6-Phospho-D-gluconate <=> D-Ribulose 5-phosphate. 6-Phospho-D-gluconate + NADP+ <=> D-Ribulose 5-phosphate + CO2 + NADPH + H+ (R01528, EC 1.1.1.44). Catalysed by 6-phosphogluconate dehydrogenase: gnd (AMETH_0006). Alternatively: 6-Phospho-D-gluconate + NAD+ <=> D-Ribulose 5-phosphate + CO2 + NADH + H+ (R10221, EC 1.1.1.343). Catalysed by 6-phosphogluconate dehydrogenase: gnd.
4) D-Ribulose 5-phosphate <=> D-Xylulose 5-phosphate (R01529, EC 5.1.3.1). Catalysed by ribulose-phosphate 3-epimerase: rpe (AMETH_4130), rpe (AMETH_4520).
5) From the product of step 3: D-Ribulose 5-phosphate <=> D-Ribose 5-phosphate. D-Ribose 5-phosphate <=> D-Ribulose 5-phosphate (R01056, EC 5.3.1.6). Catalysed by ribose 5-phosphate isomerase B: rpiB (AMETH_1699), AMETH_2243, rpi (AMETH_4529), AMETH_6524.
6) D-Ribose 5-phosphate + D-Xylulose 5-phosphate <=> Sedoheptulose 7-phosphate + D-Glyceraldehyde 3-phosphate. Sedoheptulose 7-phosphate + D-Glyceraldehyde 3-phosphate <=> D-Ribose 5-phosphate + D-Xylulose 5-phosphate (R01641, EC 2.2.1.1). Catalysed by transketolase: AMETH_2245, tktA2 (AMETH_2246), tktA (AMETH_4092), tkt (AMETH_4518), AMETH_5083, AMETH_5085.
7) Sedoheptulose 7-phosphate + D-Glyceraldehyde 3-phosphate <=> D-Erythrose 4-phosphate + D-Fructose 6-phosphate (R08575, EC 2.2.1.2). Catalysed by transaldolase: talA (AMETH_4093).
8) D-Erythrose 4-phosphate + D-Xylulose 5-phosphate <=> D-Fructose 6-phosphate + D-Glyceraldehyde 3-phosphate. D-Fructose 6-phosphate + D-Glyceraldehyde 3-phosphate <=> D-Erythrose 4-phosphate + D-Xylulose 5-phosphate (R01067, EC 2.2.1.1). Catalysed by transketolase: AMETH_2245, tktA2, tktA, tkt, AMETH_5083, AMETH_5085.
9) D-Fructose 6-phosphate <=> alpha-D-Glucose 6-phosphate. alpha-D-Glucose 6-phosphate <=> D-Fructose 6-phosphate (R13199, EC 5.3.1.9). Catalysed by glucose-6-phosphate isomerase: pgi (AMETH_4094).
10) alpha-D-Glucose 6-phosphate <=> beta-D-Glucose 6-phosphate (R02739, EC 5.3.1.9). Catalysed by glucose-6-phosphate isomerase: pgi.

[Catechol meta-cleavage, catechol => acetyl-CoA / 4-methylcatechol => propanoyl-CoA (module M00569, complete in this genome)]
1) Catechol <=> 2-Hydroxymuconate semialdehyde. Catechol + Oxygen <=> 2-Hydroxymuconate semialdehyde (R00816, EC 1.13.11.2). Catalysed by catechol 2,3-dioxygenase: AMETH_1853.
2) 2-Hydroxymuconate semialdehyde <=> 2-Hydroxymuconate. Reaction R02762. No gene is listed for this step.
3) 2-Hydroxymuconate <=> gamma-Oxalocrotonate (R03966, EC 5.3.2.6). Catalysed by 4-oxalocrotonate tautomerase: AMETH_2238.
4) gamma-Oxalocrotonate <=> 2-Hydroxy-2,4-pentadienoate. gamma-Oxalocrotonate <=> 2-Hydroxy-2,4-pentadienoate + CO2 (R02602, EC 4.1.1.77). Catalysed by 2-oxo-3-hexenedioate decarboxylase: AMETH_5437.
* Alternative to steps 2-4: 2-Hydroxymuconate semialdehyde <=> 2-Hydroxy-2,4-pentadienoate. 2-Hydroxy-2,4-pentadienoate + Formate <=> 2-Hydroxymuconate semialdehyde + H2O (R02604, EC 3.7.1.9). Catalysed by 2-hydroxymuconate-semialdehyde hydrolase: mhpC (AMETH_2411).
5) 2-Hydroxy-2,4-pentadienoate <=> 4-Hydroxy-2-oxopentanoate. 2-Hydroxy-2,4-pentadienoate + H2O <=> 4-Hydroxy-2-oxopentanoate (R02601, EC 4.2.1.80). Catalysed by 2-keto-4-pentenoate hydratase: AMETH_5436.
6) 4-Hydroxy-2-oxopentanoate <=> Pyruvate + Acetaldehyde. Acetaldehyde + Pyruvate <=> 4-Hydroxy-2-oxopentanoate (R00750, EC 4.1.3.39). Catalysed by 4-hydroxy 2-oxovalerate aldolase: mhpE (AMETH_2976).
7) Acetaldehyde <=> Acetyl-CoA. Acetaldehyde + CoA + NAD+ <=> Acetyl-CoA + NADH + H+ (R00228, EC 1.2.1.10). Catalysed by acetaldehyde dehydrogenase: mhpF (AMETH_2975).
8) New starting compound: 4-Methylcatechol <=> 2-Hydroxy-5-methyl-cis,cis-muconic semialdehyde. 4-Methylcatechol + Oxygen <=> 2-Hydroxy-5-methyl-cis,cis-muconic semialdehyde (R05295, EC 1.13.11.2). Catalysed by catechol 2,3-dioxygenase: AMETH_1853.
9) 2-Hydroxy-5-methyl-cis,cis-muconic semialdehyde <=> 2-Hydroxy-5-methyl-cis,cis-muconate. Reaction R05353. No gene is listed for this step.
10) 2-Hydroxy-5-methyl-cis,cis-muconate <=> 2-Oxo-5-methyl-cis-muconate (R05389, EC 5.3.2.6). Catalysed by 4-oxalocrotonate tautomerase: AMETH_2238.
11) 2-Oxo-5-methyl-cis-muconate <=> 2-Hydroxy-cis-hex-2,4-dienoate. 2-Oxo-5-methyl-cis-muconate <=> 2-Hydroxy-cis-hex-2,4-dienoate + CO2 (R05374, EC 4.1.1.77). Catalysed by 2-oxo-3-hexenedioate decarboxylase: AMETH_5437.
* Alternative to steps 9-11: 2-Hydroxy-5-methyl-cis,cis-muconic semialdehyde <=> 2-Hydroxy-cis-hex-2,4-dienoate. 2-Hydroxy-5-methyl-cis,cis-muconic semialdehyde + H2O <=> Formate + 2-Hydroxy-cis-hex-2,4-dienoate (R05865, EC 3.7.1.9). Catalysed by 2-hydroxymuconate-semialdehyde hydrolase: mhpC.
12) 2-Hydroxy-cis-hex-2,4-dienoate <=> 4-Hydroxy-2-oxohexanoic acid. Reaction R05864. No gene is listed for this step.
13) 4-Hydroxy-2-oxohexanoic acid <=> Pyruvate + Propanal. Reaction R05298. No gene is listed for this step.
14) Propanal <=> Propanoyl-CoA. Reaction R09097. No gene is listed for this step.

[Trans-cinnamate degradation, trans-cinnamate => acetyl-CoA (module M00545, complete in this genome)]
1) trans-Cinnamate <=> cis-3-(3-Carboxyethenyl)-3,5-cyclohexadiene-1,2-diol. trans-Cinnamate + Oxygen + NADH + H+ <=> cis-3-(3-Carboxyethenyl)-3,5-cyclohexadiene-1,2-diol + NAD+ (R06783, EC 1.14.12.19). Catalysed by 3-phenylpropionate/trans-cinnamate dioxygenase ferredoxin reductase component: hcaD (AMETH_0220), AMETH_3239, hcaD (AMETH_4495), fprD (AMETH_5363), AMETH_6105; 3-phenylpropionate/trans-cinnamate dioxygenase ferredoxin component: hcaC2 (AMETH_4494).
2) cis-3-(3-Carboxyethenyl)-3,5-cyclohexadiene-1,2-diol <=> trans-2,3-Dihydroxycinnamate. Reaction R06785. No gene is listed for this step.
3) From the substrate of step 1: trans-Cinnamate => trans-3-Hydroxycinnamate. Reaction R06781. No gene is listed for this step.
4) trans-3-Hydroxycinnamate <=> trans-2,3-Dihydroxycinnamate. trans-3-Hydroxycinnamate + Oxygen + NADH + H+ <=> trans-2,3-Dihydroxycinnamate + H2O + NAD+ (R06787, EC 1.14.13.127). Catalysed by 3-(3-hydroxy-phenyl)propionate hydroxylase: AMETH_4196.
5) trans-2,3-Dihydroxycinnamate <=> 2-Hydroxy-6-ketononatrienedioate. trans-2,3-Dihydroxycinnamate + Oxygen <=> 2-Hydroxy-6-ketononatrienedioate (R06788, EC 1.13.11.16). Catalysed by 2,3-dihydroxyphenylpropionate 1,2-dioxygenase: mhpB (AMETH_1850), mhpB (AMETH_2409), mhpB (AMETH_4604).
6) 2-Hydroxy-6-ketononatrienedioate <=> 2-Hydroxy-2,4-pentadienoate. 2-Hydroxy-6-ketononatrienedioate + H2O <=> 2-Hydroxy-2,4-pentadienoate + Fumarate (R06789, EC 3.7.1.14). Catalysed by 2-hydroxy-6-oxonona-2,4-dienedioate hydrolase: AMETH_1183, mhpC (AMETH_1857).
7) 2-Hydroxy-2,4-pentadienoate <=> 4-Hydroxy-2-oxopentanoate. Reaction R02601 (AMETH_5436), as in step 5 of module M00569.
8) 4-Hydroxy-2-oxopentanoate <=> Acetaldehyde. Reaction R00750 (mhpE), as in step 6 of module M00569.
9) Acetaldehyde <=> Acetyl-CoA. Reaction R00228 (mhpF), as in step 7 of module M00569.

[Ectoine biosynthesis, aspartate => ectoine (module M00033, complete in this genome)]
1) L-Aspartate <=> 4-Phospho-L-aspartate. ATP + L-Aspartate <=> ADP + 4-Phospho-L-aspartate (R00480, EC 2.7.2.4). Catalysed by aspartate kinase: lysC (AMETH_6669).
2) 4-Phospho-L-aspartate <=> L-Aspartate 4-semialdehyde. L-Aspartate 4-semialdehyde + Orthophosphate + NADP+ <=> 4-Phospho-L-aspartate + NADPH + H+ (R02291, EC 1.2.1.11). Catalysed by aspartate-semialdehyde dehydrogenase: asd (AMETH_6668).
3) L-Aspartate 4-semialdehyde <=> L-2,4-Diaminobutanoate. L-Glutamate + L-Aspartate 4-semialdehyde <=> 2-Oxoglutarate + L-2,4-Diaminobutanoate (R06977, EC 2.6.1.76). Catalysed by diaminobutyrate-2-oxoglutarate transaminase: ectB (AMETH_6464).
4) L-2,4-Diaminobutanoate <=> N(gamma)-Acetyldiaminobutyrate. L-2,4-Diaminobutanoate + Acetyl-CoA <=> N(gamma)-Acetyldiaminobutyrate + CoA (R06978, EC 2.3.1.178). Catalysed by L-2,4-diaminobutyric acid acetyltransferase: ectA (AMETH_6465).
5) N(gamma)-Acetyldiaminobutyrate <=> Ectoine. N(gamma)-Acetyldiaminobutyrate <=> H2O + Ectoine (R06979, EC 4.2.1.108). Catalysed by L-ectoine synthase: ectC (AMETH_6463).

[Formaldehyde assimilation, ribulose monophosphate pathway (module M00345, complete in this genome)]
1) D-Ribulose 5-phosphate + Formaldehyde <=> D-arabino-Hex-3-ulose 6-phosphate (R05338, EC 4.1.2.43). Catalysed by 3-hexulose-6-phosphate synthase: hps (AMETH_4519), hps (AMETH_4538).
2) D-arabino-Hex-3-ulose 6-phosphate <=> D-Fructose 6-phosphate (R05339, EC 5.3.1.27). Catalysed by 6-phospho-3-hexuloisomerase: hpi (AMETH_4517).
3) D-Fructose 6-phosphate <=> D-Fructose 1,6-bisphosphate. ATP + D-Fructose 6-phosphate <=> ADP + D-Fructose 1,6-bisphosphate (R00756, EC 2.7.1.11). Catalysed by 6-phosphofructokinase 1: pfk (AMETH_4515); ATP-dependent phosphofructokinase / diphosphate-dependent phosphofructokinase: pfk (AMETH_4897).
4) D-Fructose 1,6-bisphosphate <=> D-Glyceraldehyde 3-phosphate. D-Fructose 1,6-bisphosphate <=> Glycerone phosphate + D-Glyceraldehyde 3-phosphate (R01068, EC 4.1.2.13). Catalysed by fructose-bisphosphate aldolase, class I: AMETH_4531; fructose-bisphosphate aldolase, class II: fbaA (AMETH_6121), fbaA (AMETH_6838).

[Entner-Doudoroff pathway, glucose-6P => glyceraldehyde-3P + pyruvate (module M00008, complete in this genome)]
1) beta-D-Glucose 6-phosphate <=> D-Glucono-1,5-lactone 6-phosphate. Reaction R02736 (zwf), as in step 1 of module M00004.
2) D-Glucono-1,5-lactone 6-phosphate <=> 6-Phospho-D-gluconate. Reaction R02035 (pgl), as in step 2 of module M00004.
3) 6-Phospho-D-gluconate <=> 2-Dehydro-3-deoxy-6-phospho-D-gluconate. 6-Phospho-D-gluconate <=> 2-Dehydro-3-deoxy-6-phospho-D-gluconate + H2O (R02036, EC 4.2.1.12). Catalysed by phosphogluconate dehydratase: edd (AMETH_5015).
4) 2-Dehydro-3-deoxy-6-phospho-D-gluconate <=> D-Glyceraldehyde 3-phosphate + Pyruvate (R05605, EC 4.1.2.14). Catalysed by 2-dehydro-3-deoxyphosphogluconate aldolase / (4S)-4-hydroxy-2-oxoglutarate aldolase: eda (AMETH_1406), eda (AMETH_5016), eda (AMETH_5587).

[Catechol ortho-cleavage, catechol => 3-oxoadipate (module M00568, complete in this genome)]
1) Catechol <=> cis,cis-Muconate. Catechol + Oxygen <=> cis,cis-Muconate (R00817, EC 1.13.11.1). Catalysed by catechol 1,2-dioxygenase: catA (AMETH_2175).
2) cis,cis-Muconate <=> (S)-5-Oxo-2,5-dihydrofuran-2-acetate (R06989, EC 5.5.1.1). Catalysed by muconate cycloisomerase: menC (AMETH_6116).
3) (S)-5-Oxo-2,5-dihydrofuran-2-acetate <=> 2-Oxo-2,3-dihydrofuran-5-acetate (R06990, EC 5.3.3.4). Catalysed by muconolactone D-isomerase: catC (AMETH_2174).
4) 2-Oxo-2,3-dihydrofuran-5-acetate <=> 3-Oxoadipate. 2-Oxo-2,3-dihydrofuran-5-acetate + H2O <=> 3-Oxoadipate (R02991, EC 3.1.1.24). Catalysed by 3-oxoadipate enol-lactonase: catD2 (AMETH_1613), AMETH_1814, pcaD (AMETH_5392).

[3-Hydroxypropionate bi-cycle (module M00376, partly present)]
1) Acetyl-CoA <=> Malonyl-CoA. ATP + Acetyl-CoA + HCO3- <=> ADP + Orthophosphate + Malonyl-CoA (R00742, EC 6.4.1.2). Catalysed by acetyl-CoA/propionyl-CoA/long-chain acyl-CoA carboxylase, biotin carboxylase, biotin carboxyl carrier protein: AMETH_0868.
2) Malonyl-CoA <=> 3-Oxopropanoate. Reaction R00740. No gene is listed for this step.
3) 3-Oxopropanoate <=> 3-Hydroxypropanoate. Reaction R09289. No gene is listed for this step.
4) 3-Hydroxypropanoate <=> 3-Hydroxypropionyl-CoA. Reaction R09286. No gene is listed for this step.
5) 3-Hydroxypropionyl-CoA <=> Propenoyl-CoA. 3-Hydroxypropionyl-CoA <=> Propenoyl-CoA + H2O (R03045, EC 4.2.1.116, 4.2.1.17). Catalysed by enoyl-CoA hydratase: paaG (AMETH_0503), paaG (AMETH_5522); 3-hydroxyacyl-CoA dehydrogenase / enoyl-CoA hydratase / 3-hydroxybutyryl-CoA epimerase: fadB (AMETH_4554), fadB (AMETH_5716); 3-hydroxypropionyl-coenzyme A dehydratase: paaG (AMETH_4550).
6) Propenoyl-CoA <=> Propanoyl-CoA. Propanoyl-CoA + NADP+ <=> Propenoyl-CoA + NADPH + H+ (R00919, EC 1.3.1.-). Catalysed by acrylyl-CoA reductase (NADPH): AMETH_2429.
7) Propanoyl-CoA <=> (S)-Methylmalonyl-CoA. ATP + Propanoyl-CoA + HCO3- <=> ADP + Orthophosphate + (S)-Methylmalonyl-CoA (R01859, EC 6.4.1.3). Catalysed by acetyl-CoA/propionyl-CoA/long-chain acyl-CoA carboxylase, biotin carboxylase, biotin carboxyl carrier protein: AMETH_0868; propionyl-CoA/long-chain acyl-CoA carboxylase carboxyl transferase subunit: pccB (AMETH_0878); acyl-CoA carboxylase epsilon subunit: AMETH_0877.
8) (S)-Methylmalonyl-CoA <=> (R)-Methylmalonyl-CoA. (R)-Methylmalonyl-CoA <=> (S)-Methylmalonyl-CoA (R02765, EC 5.1.99.1). Catalysed by methylmalonyl-CoA/ethylmalonyl-CoA epimerase: mce (AMETH_5549).
9) (R)-Methylmalonyl-CoA <=> Succinyl-CoA (R00833, EC 5.4.99.2). Catalysed by methylmalonyl-CoA mutase: mutA (AMETH_0851), mutB (AMETH_0852).
10) Succinyl-CoA <=> Succinate. Reaction R00406. No gene is listed for this step.
11) Succinate <=> Fumarate. Quinone + Succinate <=> Hydroquinone + Fumarate (R02164, EC 1.3.5.1). Catalysed by succinate dehydrogenase flavoprotein subunit: sdhA (AMETH_0810), sdhA (AMETH_4770), sdhA (AMETH_5012); succinate dehydrogenase iron-sulfur subunit: sdhB (AMETH_0809), sdhB (AMETH_4771), sdhB (AMETH_5011); succinate dehydrogenase cytochrome b subunit: sdhC (AMETH_0812), sdhC (AMETH_4769); succinate dehydrogenase membrane anchor subunit: sdhD (AMETH_0811).
12) Fumarate <=> (S)-Malate. (S)-Malate <=> Fumarate + H2O (R01082, EC 4.2.1.2). Catalysed by fumarate hydratase, class I: fumB (AMETH_4807); fumarate hydratase, class II: fumC (AMETH_5855).
13) (S)-Malate <=> L-Malyl-CoA. Reaction R00406. No gene is listed for this step.
14) L-Malyl-CoA <=> Acetyl-CoA + Glyoxylate (R00473, EC 4.1.3.24). Catalysed by malyl-CoA/(S)-citramalyl-CoA lyase: citE (AMETH_0090).
15) From the product of step 6: Propanoyl-CoA <=> L-erythro-3-Methylmalyl-CoA. Propanoyl-CoA + Glyoxylate <=> L-erythro-3-Methylmalyl-CoA (R00934, EC 4.1.3.24). Catalysed by malyl-CoA/(S)-citramalyl-CoA lyase: citE.
16) L-erythro-3-Methylmalyl-CoA <=> 2-Methylfumaryl-CoA. Reaction R05076. No gene is listed for this step.
17) 2-Methylfumaryl-CoA <=> 3-Methylfumaryl-CoA (R09283, EC 5.4.1.3). Catalysed by 2-methylfumaryl-CoA isomerase: AMETH_3799, AMETH_4503.
18) 3-Methylfumaryl-CoA <=> (3S)-Citramalyl-CoA. 3-Methylfumaryl-CoA + H2O <=> (3S)-Citramalyl-CoA (R09282, EC 4.2.1.153). Catalysed by 3-methylfumaryl-CoA hydratase: AMETH_3801.
19) (3S)-Citramalyl-CoA <=> Acetyl-CoA + Pyruvate (R00237, EC 4.1.3.25). Catalysed by malyl-CoA/(S)-citramalyl-CoA lyase: citE.

[Reductive pentose phosphate cycle (Calvin cycle) (module M00165, partly present)]
1) CO2 + D-Ribulose 1,5-bisphosphate <=> 3-Phospho-D-glycerate. Reaction R00024. No gene is listed for this step.
2) 3-Phospho-D-glycerate <=> 3-Phospho-D-glyceroyl phosphate. ATP + 3-Phospho-D-glycerate <=> ADP + 3-Phospho-D-glyceroyl phosphate (R01512, EC 2.7.2.3). Catalysed by phosphoglycerate kinase: pgk (AMETH_4103).
3) 3-Phospho-D-glyceroyl phosphate <=> D-Glyceraldehyde 3-phosphate. D-Glyceraldehyde 3-phosphate + Orthophosphate + NAD+ <=> 3-Phospho-D-glyceroyl phosphate + NADH + H+ (R01061, EC 1.2.1.12). Catalysed by glyceraldehyde 3-phosphate dehydrogenase (phosphorylating): gapA (AMETH_4104).
4) D-Glyceraldehyde 3-phosphate <=> Glycerone phosphate (R01015, EC 5.3.1.1). Catalysed by triosephosphate isomerase (TIM): tpiA (AMETH_4102).
5) D-Glyceraldehyde 3-phosphate + Glycerone phosphate <=> D-Fructose 1,6-bisphosphate. Reaction R01068 (AMETH_4531, fbaA), as in step 4 of module M00345.
6) D-Fructose 1,6-bisphosphate <=> D-Fructose 6-phosphate. D-Fructose 1,6-bisphosphate + H2O <=> D-Fructose 6-phosphate + Orthophosphate (R00762, EC 3.1.3.11). Catalysed by fructose-1,6-bisphosphatase II: glpX (AMETH_4516), glpX (AMETH_4530), glpX (AMETH_5852).
7) D-Fructose 6-phosphate + D-Glyceraldehyde 3-phosphate <=> D-Erythrose 4-phosphate + D-Xylulose 5-phosphate. Reaction R01067 (AMETH_2245, tktA2, tktA, tkt, AMETH_5083, AMETH_5085), as in step 8 of module M00004.
8) D-Erythrose 4-phosphate + Glycerone phosphate <=> Sedoheptulose 1,7-bisphosphate. Sedoheptulose 1,7-bisphosphate <=> Glycerone phosphate + D-Erythrose 4-phosphate (R01829, EC 4.1.2.13). Catalysed by fructose-bisphosphate aldolase, class I: AMETH_4531; fructose-bisphosphate aldolase, class II: fbaA.
9) From the product of step 7: D-Erythrose 4-phosphate + D-Fructose 6-phosphate <=> Sedoheptulose 7-phosphate + D-Glyceraldehyde 3-phosphate. Reaction R08575 (talA), as in step 7 of module M00004.
10) From the product of step 8: Sedoheptulose 1,7-bisphosphate <=> Sedoheptulose 7-phosphate. Reaction R01845. No gene is listed for this step.
11) Sedoheptulose 7-phosphate + D-Glyceraldehyde 3-phosphate <=> D-Ribose 5-phosphate + D-Xylulose 5-phosphate. Reaction R01641 (AMETH_2245, tktA2, tktA, tkt, AMETH_5083, AMETH_5085), as in step 6 of module M00004.
12) D-Ribose 5-phosphate <=> D-Ribulose 5-phosphate. Reaction R01056 (rpiB, AMETH_2243, rpi, AMETH_6524), as in step 5 of module M00004.
13) From the product of step 11: D-Xylulose 5-phosphate <=> D-Ribulose 5-phosphate. Reaction R01529 (rpe), as in step 4 of module M00004.
14) D-Ribulose 5-phosphate <=> D-Ribulose 1,5-bisphosphate. Reaction R01523. No gene is listed for this step.

[Reductive citrate cycle (Arnon-Buchanan cycle) (module M00173, partly present)]
1) Acetyl-CoA <=> Pyruvate. 2 Reduced ferredoxin + Acetyl-CoA + CO2 + 2 H+ <=> 2 Oxidized ferredoxin + Pyruvate + CoA (R01196, EC 1.2.7.11). Catalysed by 2-oxoglutarate/2-oxoacid ferredoxin oxidoreductase subunit alpha: korA (AMETH_0502); 2-oxoglutarate/2-oxoacid ferredoxin oxidoreductase subunit beta: korB (AMETH_0501).
2) Pyruvate <=> Phosphoenolpyruvate. Reaction R00199 or R00206. No gene is listed for this step.
3) Phosphoenolpyruvate <=> Oxaloacetate. Reaction R00345. No gene is listed for this step.
* Alternative to steps 2-3: Pyruvate <=> Oxaloacetate. ATP + Pyruvate + HCO3- <=> ADP + Orthophosphate + Oxaloacetate (R00344, EC 6.4.1.1). Catalysed by pyruvate carboxylase: pyc (AMETH_1552).
4) Oxaloacetate <=> (S)-Malate. (S)-Malate + NAD+ <=> Oxaloacetate + NADH + H+ (R00342, EC 1.1.1.37). Catalysed by malate dehydrogenase: mdh (AMETH_3421).
5) (S)-Malate <=> Fumarate. Reaction R01082 (fumB, fumC), as in step 12 of module M00376.
6) Fumarate <=> Succinate. Reaction R02164 (sdhA, sdhB, sdhC, sdhD), as in step 11 of module M00376.
7) Succinate <=> Succinyl-CoA. ATP + Succinate + CoA <=> ADP + Orthophosphate + Succinyl-CoA (R00405, EC 6.2.1.5). Catalysed by succinyl-CoA synthetase alpha subunit: sucD (AMETH_0767); succinyl-CoA synthetase beta subunit: sucC (AMETH_0766).
8) Succinyl-CoA <=> 2-Oxoglutarate. 2 Reduced ferredoxin + Succinyl-CoA + CO2 + 2 H+ <=> 2 Oxidized ferredoxin + 2-Oxoglutarate + CoA (R01197, EC 1.2.7.11, 1.2.7.3). Catalysed by 2-oxoglutarate/2-oxoacid ferredoxin oxidoreductase subunit alpha: korA; 2-oxoglutarate/2-oxoacid ferredoxin oxidoreductase subunit beta: korB.
9) 2-Oxoglutarate <=> Isocitrate. Isocitrate + NADP+ <=> 2-Oxoglutarate + CO2 + NADPH + H+ (R00267, EC 1.1.1.42). Catalysed by isocitrate dehydrogenase: icd (AMETH_0794).
10) Isocitrate <=> cis-Aconitate. Isocitrate <=> cis-Aconitate + H2O (R01900, EC 4.2.1.3). Catalysed by aconitate hydratase: acn (AMETH_3020).
11) cis-Aconitate <=> Citrate. Citrate <=> cis-Aconitate + H2O (R01325, EC 4.2.1.3). Catalysed by aconitate hydratase: acn.
12) Citrate <=> (3S)-Citryl-CoA. Reaction R01322. No gene is listed for this step.
13) (3S)-Citryl-CoA <=> Oxaloacetate + Acetyl-CoA. Reaction R00354. No gene is listed for this step.

[Phenylacetate degradation, phenylaxetate => acetyl-CoA/succinyl-CoA (module M00878, partly present)]
1) Phenylacetic acid <=> Phenylacetyl-CoA. ATP + Phenylacetic acid + CoA <=> AMP + Diphosphate + Phenylacetyl-CoA (R02539, EC 6.2.1.30). Catalysed by phenylacetate-CoA ligase: paaK (AMETH_3994), paaK (AMETH_5229).
2) Phenylacetyl-CoA <=> 2-(1,2-Epoxy-1,2-dihydrophenyl)acetyl-CoA. Phenylacetyl-CoA + Oxygen + NADPH + H+ <=> 2-(1,2-Epoxy-1,2-dihydrophenyl)acetyl-CoA + H2O + NADP+ (R09838, EC 1.14.13.149). Catalysed by ring-1,2-phenylacetyl-CoA epoxidase subunit PaaA: paaA (AMETH_5225); ring-1,2-phenylacetyl-CoA epoxidase subunit PaaB: paaB (AMETH_5224); ring-1,2-phenylacetyl-CoA epoxidase subunit PaaC: paaC (AMETH_5223); ring-1,2-phenylacetyl-CoA epoxidase subunit PaaD: paaD (AMETH_5222); ring-1,2-phenylacetyl-CoA epoxidase subunit PaaE: paaE (AMETH_5221).
3) 2-(1,2-Epoxy-1,2-dihydrophenyl)acetyl-CoA <=> 2-Oxepin-2(3H)-ylideneacetyl-CoA (R09837, EC 5.3.3.18). Catalysed by 2-(1,2-epoxy-1,2-dihydrophenyl)acetyl-CoA isomerase: paaG (AMETH_0949), paaG (AMETH_4557), paaG (AMETH_5227), paaG (AMETH_6190).
4) 2-Oxepin-2(3H)-ylideneacetyl-CoA <=> 3-Oxo-5,6-dehydrosuberyl-CoA semialdehyde. 2-Oxepin-2(3H)-ylideneacetyl-CoA + H2O <=> 3-Oxo-5,6-dehydrosuberyl-CoA semialdehyde (R09836, EC 3.3.2.12). Catalysed by oxepin-CoA hydrolase / 3-oxo-5,6-dehydrosuberyl-CoA semialdehyde dehydrogenase: paaZ (AMETH_5226).
5) 3-Oxo-5,6-dehydrosuberyl-CoA semialdehyde <=> 3-Oxo-5,6-dehydrosuberyl-CoA. 3-Oxo-5,6-dehydrosuberyl-CoA semialdehyde + NADP+ + H2O <=> 3-Oxo-5,6-dehydrosuberyl-CoA + NADPH + H+ (R09820, EC 1.2.1.91). Catalysed by oxepin-CoA hydrolase / 3-oxo-5,6-dehydrosuberyl-CoA semialdehyde dehydrogenase: paaZ.
6) 3-Oxo-5,6-dehydrosuberyl-CoA <=> 5-Carboxy-2-pentenoyl-CoA. 3-Oxo-5,6-dehydrosuberyl-CoA + CoA <=> 5-Carboxy-2-pentenoyl-CoA + Acetyl-CoA (R09839, EC 2.3.1.223). Catalysed by 2-(1,2-epoxy-1,2-dihydrophenyl)acetyl-CoA isomerase: paaG.
7) 5-Carboxy-2-pentenoyl-CoA <=> (3S)-3-Hydroxyadipyl-CoA. 5-Carboxy-2-pentenoyl-CoA + H2O <=> (3S)-3-Hydroxyadipyl-CoA (R06942, EC 4.2.1.17). Catalysed by enoyl-CoA hydratase: paaG; 3-hydroxyacyl-CoA dehydrogenase / enoyl-CoA hydratase / 3-hydroxybutyryl-CoA epimerase: fadB.
8) (3S)-3-Hydroxyadipyl-CoA <=> 3-Oxoadipyl-CoA. (3S)-3-Hydroxyadipyl-CoA + NAD+ <=> 3-Oxoadipyl-CoA + NADH + H+ (R06941, EC 1.1.1.157, 1.1.1.35). Catalysed by 3-hydroxybutyryl-CoA dehydrogenase: fadB (AMETH_1390), fadB (AMETH_3162), paaH (AMETH_4261), fadB2 (AMETH_6905); 3-hydroxyacyl-CoA dehydrogenase / enoyl-CoA hydratase / 3-hydroxybutyryl-CoA epimerase: fadB.
9) 3-Oxoadipyl-CoA <=> Succinyl-CoA. Succinyl-CoA + Acetyl-CoA <=> CoA + 3-Oxoadipyl-CoA (R00829, EC 2.3.1.16). Catalysed by acetyl-CoA acyltransferase: fadA (AMETH_4462), atoB (AMETH_4823), fadA (AMETH_1177), fadA (AMETH_2028), fadA (AMETH_3191), fadA (AMETH_4417), fadA (AMETH_4749).

[F420 biosynthesis, archaea (module M00378, partly present)]
1) 5-Amino-6-(1-D-ribitylamino)uracil <=> 5-Amino-5-(4-hydroxybenzyl)-6-(D-ribitylimino)-5,6-dihydrouracil. 5-Amino-6-(1-D-ribitylamino)uracil + L-Tyrosine + S-Adenosyl-L-methionine <=> 5-Amino-5-(4-hydroxybenzyl)-6-(D-ribitylimino)-5,6-dihydrouracil + Iminoglycine + L-Methionine + 5'-Deoxyadenosine (R12161, EC 2.5.1.147). Catalysed by FO synthase: fbiC (AMETH_5642).
2) 5-Amino-5-(4-hydroxybenzyl)-6-(D-ribitylimino)-5,6-dihydrouracil <=> 7,8-Didemethyl-8-hydroxy-5-deazariboflavin. 5-Amino-5-(4-hydroxybenzyl)-6-(D-ribitylimino)-5,6-dihydrouracil + S-Adenosyl-L-methionine <=> 7,8-Didemethyl-8-hydroxy-5-deazariboflavin + Ammonia + L-Methionine + 5'-Deoxyadenosine (R12162, EC 4.3.1.32). Catalysed by FO synthase: fbiC.
3) New starting compound: (2S)-2-Phospholactate <=> (2S)-Lactyl-2-diphospho-5'-guanosine. (2S)-2-Phospholactate + GTP <=> (2S)-Lactyl-2-diphospho-5'-guanosine + Diphosphate (R09397, EC 2.7.7.68). Catalysed by 2-phospho-L-lactate/phosphoenolpyruvate guanylyltransferase: AMETH_1531.
4) (2S)-Lactyl-2-diphospho-5'-guanosine + 7,8-Didemethyl-8-hydroxy-5-deazariboflavin <=> Coenzyme F420-0. 7,8-Didemethyl-8-hydroxy-5-deazariboflavin + (2S)-Lactyl-2-diphospho-5'-guanosine <=> Coenzyme F420-0 + GMP (R09398, EC 2.7.8.28). Catalysed by LPPG:FO 2-phospho-L-lactate transferase: cofD (AMETH_0932).
5) Coenzyme F420-0 <=> Coenzyme F420-1. Coenzyme F420-0 + GTP + L-Glutamate <=> Coenzyme F420-1 + GDP + Orthophosphate (R09399, EC 6.3.2.31). Catalysed by dehydro coenzyme F420 reductase / coenzyme F420-0:L-glutamate ligase / coenzyme F420-1:gamma-L-glutamate ligase: AMETH_0931.
6) Coenzyme F420-1 <=> Coenzyme F420. Coenzyme F420-1 + GTP + L-Glutamate <=> Coenzyme F420 + GDP + Orthophosphate (R09400, EC 6.3.2.34). Catalysed by dehydro coenzyme F420 reductase / coenzyme F420-0:L-glutamate ligase / coenzyme F420-1:gamma-L-glutamate ligase: AMETH_0931.

[Benzoate degradation, benzoate => catechol / methylbenzoate => methylcatechol (module M00551, partly present)]
1) Benzoate <=> (1R,6S)-1,6-Dihydroxycyclohexa-2,4-diene-1-carboxylate. Benzoate + NADH + H+ + Oxygen <=> (1R,6S)-1,6-Dihydroxycyclohexa-2,4-diene-1-carboxylate + NAD+ (R05621, EC 1.14.12.10). Catalysed by benzoate/toluate 1,2-dioxygenase subunit alpha: benA (AMETH_2178); benzoate/toluate 1,2-dioxygenase subunit beta: benB (AMETH_2179); benzoate/toluate 1,2-dioxygenase reductase component: AMETH_2180.
2) (1R,6S)-1,6-Dihydroxycyclohexa-2,4-diene-1-carboxylate <=> Catechol. Reaction R00813. No gene is listed for this step.
3) New starting compound: Toluate <=> cis-1,2-Dihydroxy-4-methylcyclohexa-3,5-diene-1-carboxylate. Toluate + Oxygen + NADH + H+ <=> cis-1,2-Dihydroxy-4-methylcyclohexa-3,5-diene-1-carboxylate + NAD+ (R05290, EC 1.14.12.-). Catalysed by benzoate/toluate 1,2-dioxygenase subunit alpha: benA; benzoate/toluate 1,2-dioxygenase subunit beta: benB; benzoate/toluate 1,2-dioxygenase reductase component: AMETH_2180.
4) cis-1,2-Dihydroxy-4-methylcyclohexa-3,5-diene-1-carboxylate <=> 4-Methylcatechol. Reaction R05292. No gene is listed for this step.
5) New starting compound: o-Toluate <=> 1,2-Dihydroxy-6-methylcyclohexa-3,5-dienecarboxylate. o-Toluate + Oxygen + NADH + H+ <=> 1,2-Dihydroxy-6-methylcyclohexa-3,5-dienecarboxylate + NAD+ (R05428, EC 1.14.12.-). Catalysed by benzoate/toluate 1,2-dioxygenase subunit alpha: benA; benzoate/toluate 1,2-dioxygenase subunit beta: benB; benzoate/toluate 1,2-dioxygenase reductase component: AMETH_2180.
6) 1,2-Dihydroxy-6-methylcyclohexa-3,5-dienecarboxylate <=> 2,3-Dihydroxytoluene. Reaction R05314. No gene is listed for this step.
7) New starting compound: m-Methylbenzoate <=> 1,6-Dihydroxy-5-methylcyclohexa-2,4-dienecarboxylate. m-Methylbenzoate + NADH + Oxygen + H+ <=> 1,6-Dihydroxy-5-methylcyclohexa-2,4-dienecarboxylate + NAD+ (R05665, EC 1.14.12.-). Catalysed by benzoate/toluate 1,2-dioxygenase subunit alpha: benA; benzoate/toluate 1,2-dioxygenase subunit beta: benB; benzoate/toluate 1,2-dioxygenase reductase component: AMETH_2180.
8) 1,6-Dihydroxy-5-methylcyclohexa-2,4-dienecarboxylate <=> 2,3-Dihydroxytoluene. Reaction R05309. No gene is listed for this step.

[Nicotinate degradation, nicotinate => fumarate (module M00622, partly present)]
1) Nicotinate <=> 6-Hydroxynicotinate. Reaction R09473. No gene is listed for this step.
2) 6-Hydroxynicotinate <=> 2,5-Dihydroxypyridine. Reaction R08764. No gene is listed for this step.
3) 2,5-Dihydroxypyridine <=> N-Formylmaleamic acid. 2,5-Dihydroxypyridine + Oxygen <=> N-Formylmaleamic acid (R09125, EC 1.13.11.9). Catalysed by 2,5-dihydroxypyridine 5,6-dioxygenase: AMETH_3951.
4) N-Formylmaleamic acid <=> Maleamate. N-Formylmaleamic acid + H2O <=> Maleamate + Formate (R09126, EC 3.5.1.106). Catalysed by N-formylmaleamate deformylase: AMETH_3942.
5) Maleamate <=> Maleic acid. Maleic acid + Ammonia <=> Maleamate + H2O (R03540, EC 3.5.1.107). Catalysed by maleamate amidohydrolase: AMETH_3943.
6) Maleic acid <=> Fumarate (R01087, EC 5.2.1.1). Catalysed by maleate isomerase: AMETH_0217, AMETH_1088, AMETH_2130, AMETH_3950, AMETH_5705.

[Coenzyme M biosynthesis (module M00358, partly present)]
1) Phosphoenolpyruvate <=> (2R)-O-Phospho-3-sulfolactate. (2R)-O-Phospho-3-sulfolactate <=> Sulfite + Phosphoenolpyruvate (R07476, EC 4.4.1.19). Catalysed by phosphosulfolactate synthase: AMETH_2056.
2) (2R)-O-Phospho-3-sulfolactate <=> (2R)-3-Sulfolactate. (2R)-O-Phospho-3-sulfolactate + H2O <=> (2R)-3-Sulfolactate + Orthophosphate (R05789, EC 3.1.3.71). Catalysed by 2-phosphosulfolactate phosphatase: AMETH_1698.
3) (2R)-3-Sulfolactate <=> 3-Sulfopyruvate. (2R)-3-Sulfolactate + NAD+ <=> 3-Sulfopyruvate + NADH + H+ (R07136, EC 1.1.1.37). Catalysed by malate dehydrogenase: mdh.
4) 3-Sulfopyruvate <=> Sulfoacetaldehyde. Reaction R05774. No gene is listed for this step.
5) Sulfoacetaldehyde <=> Coenzyme M. Reaction R09153. No gene is listed for this step.

[Assimilatory sulfate reduction, sulfate => H2S (module M00176, partly present)]
1) Sulfate <=> Adenylyl sulfate. ATP + Sulfate <=> Diphosphate + Adenylyl sulfate (R00529, EC 2.7.7.4). Catalysed by sulfate adenylyltransferase subunit 1: cysN (AMETH_1888); sulfate adenylyltransferase subunit 2: cysD (AMETH_1889).
2) Adenylyl sulfate <=> 3'-Phosphoadenylyl sulfate. Reaction R00509. No gene is listed for this step.
3) 3'-Phosphoadenylyl sulfate <=> Sulfite. Thioredoxin + 3'-Phosphoadenylyl sulfate <=> Thioredoxin disulfide + Sulfite + Adenosine 3',5'-bisphosphate (R02021, EC 1.8.4.8). Catalysed by phosphoadenosine phosphosulfate reductase: cysH (AMETH_1890).
4) Sulfite <=> Hydrogen sulfide. Hydrogen sulfide + 6 Oxidized ferredoxin + 3 H2O <=> Sulfite + 6 Reduced ferredoxin + 6 H+ (R00859, EC 1.8.7.1). Catalysed by sulfite reductase (ferredoxin): nirA (AMETH_1892).

[Assimilatory nitrate reduction, nitrate => ammonia (module M00531, partly present)]
1) Nitrate <=> Nitrite. Nitrite + Acceptor + H2O <=> Nitrate + Reduced acceptor (R00798, EC 1.7.99.-). Catalysed by assimilatory nitrate reductase electron transfer subunit: nirB (AMETH_1010); assimilatory nitrate reductase catalytic subunit: nasA (AMETH_1009).
2) Nitrite <=> Ammonia. Ammonia + 3 NAD+ + 2 H2O <=> Nitrite + 3 NADH + 3 H+ (R00787, EC 1.7.1.15). Catalysed by nitrite reductase (NADH) large subunit: nirB (AMETH_1012); nitrite reductase (NADH) small subunit: nirD (AMETH_1013).

[Toluene degradation, toluene => benzoate (module M00538, partly present)]
1) Toluene <=> Benzyl alcohol. Benzyl alcohol + 2 Oxidized ferredoxin + H2O <=> Toluene + Oxygen + 2 Reduced ferredoxin + 2 H+ (R02550, EC 1.14.13.-). Catalysed by toluene monooxygenase system protein A: AMETH_6110; toluene monooxygenase system protein B: AMETH_6109; toluene monooxygenase system ferredoxin subunit: AMETH_6106; toluene monooxygenase system protein D: AMETH_6108; toluene monooxygenase system protein E: AMETH_6107.
2) Benzyl alcohol <=> Benzaldehyde. Reaction R01763. No gene is listed for this step.
3) Benzaldehyde <=> Benzoate. Benzaldehyde + NAD+ + H2O <=> Benzoate + NADH + H+ (R01419, EC 1.2.1.28). Catalysed by benzaldehyde dehydrogenase (NAD): xylC (AMETH_4192).

[Further reactions]
* Crotonoyl-CoA <=> (S)-3-Hydroxybutanoyl-CoA. (S)-3-Hydroxybutanoyl-CoA <=> Crotonoyl-CoA + H2O (R03026, EC 4.2.1.17). Catalysed by enoyl-CoA hydratase: paaG; 3-hydroxyacyl-CoA dehydrogenase / enoyl-CoA hydratase / 3-hydroxybutyryl-CoA epimerase: fadB.
* (S)-3-Hydroxybutanoyl-CoA <=> Acetoacetyl-CoA. (S)-3-Hydroxybutanoyl-CoA + NAD+ <=> Acetoacetyl-CoA + NADH + H+ (R01975, EC 1.1.1.35). Catalysed by 3-hydroxyacyl-CoA dehydrogenase / enoyl-CoA hydratase / 3-hydroxybutyryl-CoA epimerase: fadB.
* Acetoacetyl-CoA <=> Acetyl-CoA. 2 Acetyl-CoA <=> CoA + Acetoacetyl-CoA (R00238, EC 2.3.1.16, 2.3.1.9). Catalysed by acetyl-CoA C-acetyltransferase: fadA (AMETH_2792), AMETH_3172, AMETH_3225, fadA (AMETH_3756), fadA, catF (AMETH_4504), atoB (AMETH_4553), atoB (AMETH_4819), atoB, atoB (AMETH_5548), atoB (AMETH_5717), atoB (AMETH_5892), atoB (AMETH_6959); acetyl-CoA acyltransferase: fadA, atoB.
* (2S)-Ethylmalonyl-CoA <=> (2R)-Ethylmalonyl-CoA (R09979, EC 5.1.99.1). Catalysed by methylmalonyl-CoA/ethylmalonyl-CoA epimerase: mce.
* (2R)-Ethylmalonyl-CoA <=> (2S)-Methylsuccinyl-CoA (R09292, EC 5.4.99.63). Catalysed by ethylmalonyl-CoA mutase: mutB (AMETH_1366).
* Oxaloacetate + Acetyl-CoA <=> Citrate. Citrate + CoA <=> Acetyl-CoA + H2O + Oxaloacetate (R00351, EC 2.3.3.1). Catalysed by citrate synthase: gltA (AMETH_2152), gltA (AMETH_6208), gltA (AMETH_6228).
* Isocitrate <=> Oxalosuccinate. Isocitrate + NADP+ <=> Oxalosuccinate + NADPH + H+ (R01899, EC 1.1.1.42). Catalysed by isocitrate dehydrogenase: icd.
* Oxalosuccinate <=> 2-Oxoglutarate. Oxalosuccinate <=> 2-Oxoglutarate + CO2 (R00268, EC 1.1.1.42). Catalysed by isocitrate dehydrogenase: icd.
* 2-Oxoglutarate <=> L-Glutamate. L-Glutamate + NADP+ + H2O <=> 2-Oxoglutarate + Ammonia + NADPH + H+ (R00248, EC 1.4.1.13, 1.4.1.3). Catalysed by glutamate dehydrogenase (NAD(P)+): dghA (AMETH_1244); glutamate synthase (NADPH) large chain: gltB (AMETH_5060), gltB (AMETH_5441); glutamate synthase (NADPH) small chain: gltD (AMETH_5059), gltD (AMETH_5442).
* 5-Aminopentanoate <=> 5-Oxopentanoate. 5-Aminopentanoate + 2-Oxoglutarate <=> 5-Oxopentanoate + L-Glutamate (R02274, EC 2.6.1.48). Catalysed by 4-aminobutyrate aminotransferase / (S)-3-amino-2-methylpropionate transaminase / 5-aminovalerate transaminase: gabT (AMETH_2833).
* 5-Oxopentanoate <=> Glutarate. 5-Oxopentanoate + NAD+ + H2O <=> Glutarate + NADH + H+ (R02401, EC 1.2.1.20). Catalysed by succinate-semialdehyde dehydrogenase / glutarate-semialdehyde dehydrogenase: gabD (AMETH_0330), gabD (AMETH_3879), gabD (AMETH_4584), gabD (AMETH_4885), gabD (AMETH_5711), gabD (AMETH_6027).
* (S)-2-Hydroxyglutarate <=> 2-Oxoglutarate. (S)-2-Hydroxyglutarate + Quinone <=> 2-Oxoglutarate + Hydroquinone (R12217, EC 1.1.5.13). Catalysed by (S)-2-hydroxyglutarate dehydrogenase: AMETH_0219.
* Glutaryl-CoA <=> Crotonoyl-CoA. Glutaryl-CoA + Electron-transferring flavoprotein <=> Crotonoyl-CoA + Reduced electron-transferring flavoprotein + CO2 (R02488, EC 1.3.8.6). Catalysed by glutaryl-CoA dehydrogenase: gcdH (AMETH_1762), gcdH (AMETH_6179).
* Glycine <=> L-Serine. 5,10-Methylenetetrahydrofolate + Glycine + H2O <=> Tetrahydrofolate + L-Serine (R00945, EC 2.1.2.1). Catalysed by glycine hydroxymethyltransferase: glyA (AMETH_4481), glyA (AMETH_6584).
* Hydroxypyruvate <=> D-Glycerate. D-Glycerate + NAD+ <=> Hydroxypyruvate + NADH + H+ (R01388, EC 1.1.1.26). Catalysed by glyoxylate reductase: serA (AMETH_3809), serA (AMETH_5400).
* D-Glycerate <=> 2-Phospho-D-glycerate. D-Glycerate + ATP <=> 2-Phospho-D-glycerate + ADP (R08572, EC 2.7.1.165). Catalysed by glycerate 2-kinase: glxK (AMETH_4903).
* 2-Phospho-D-glycerate <=> Phosphoenolpyruvate. 2-Phospho-D-glycerate <=> Phosphoenolpyruvate + H2O (R00658, EC 4.2.1.11). Catalysed by enolase 1/2/3: eno (AMETH_5941).
* p-Tolualdehyde <=> Toluate. p-Tolualdehyde + NADP+ + H2O <=> Toluate + NADPH + H+ (R05289, EC 1.2.1.28). Catalysed by benzaldehyde dehydrogenase (NAD): xylC.
